One subsystem of model_5_8 (marichards/methanococcus), a genome-scale metabolic model of an organism or community that the file does not name: 6 reactions and 4 genes.
The model file names no subsystems; reactions are grouped by the subsystem or pathway that their identifiers have in BiGG, VMH, KEGG or MetaCyc, so a group may be only a fragment of its pathway.

- ATP + Toxopyrimidine ⇌ ADP + 4-Amino-5-phosphomethyl-2-methylpyrimidine in the cytosol. ATP:4-amino-5-hydroxymethyl-2-methylpyrimidine 5-phosphotransferase (EC 2.7.1.49), encoded by fig|267377.1.peg.1639.
- ATP + 4-Amino-5-phosphomethyl-2-methylpyrimidine ⇌ ADP + 4-Amino-2-methyl-5-diphosphomethylpyrimidine in the cytosol. ATP:4-amino-2-methyl-5-phosphomethylpyrimidine phosphotransferase (EC 2.7.4.7), encoded by fig|267377.1.peg.1639.
- H + 4-Amino-2-methyl-5-diphosphomethylpyrimidine + 4-Methyl-5-2-phosphoethyl-thiazole ⇌ PPi + Thiamine_phosphate in the cytosol. 2-Methyl-4-amino-5-hydroxymethylpyrimidine-diphosphate:4-methyl-5- (EC 2.5.1.3), encoded by fig|267377.1.peg.1139.
- ATP + Thiamine_phosphate ⇌ ADP + TPP in the cytosol. ATP:thiamin-phosphate phosphotransferase (EC 2.7.4.16), encoded by fig|267377.1.peg.1124.
- ATP + 4-Methyl-5-2-hydroxyethyl-thiazole ⇌ ADP + 4-Methyl-5-2-phosphoethyl-thiazole in the cytosol. ATP:4-methyl-5-(2-hydroxyethyl)-thiazole 2-phosphotransferase (EC 2.7.1.50), encoded by fig|267377.1.peg.1138.
- ATP + Thiamin → ADP + Thiamine_phosphate in the cytosol. ATP:thiamine phosphotransferase (EC 2.7.1.89), encoded by unknown gene.

Subsystem: Thiamine metabolism